Reactions with no subsystem in Acinetobacter baylyi ADP1 (part 4 of 4)
Subsystem of Acinetobacter_sp._ADP1_SEED_model (yw595/SEED), a genome-scale metabolic model of Acinetobacter baylyi ADP1. It holds 675 reactions and 324 genes.

reaction | equation | compartment | EC | gene rule | PMID
rxn05683: butanoate transport in via proton symport | H+ [extracellular] + Butyrate [extracellular] ⇌ H+ [cytosol] + Butyrate [cytosol] | several | - | peg.2113 | -
rxn05619: molybdate transport via ABC system | H2O [cytosol] + ATP [cytosol] + Molybdate [extracellular] → ADP [cytosol] + Phosphate [cytosol] + H+ [cytosol] + Molybdate [cytosol] | several | 3.6.3.29, 3.A.1.8.- | peg.1811 and peg.1812 and peg.1813 | -
rxn00205: Glutathione:hydrogen-peroxide oxidoreductase | H2O2 + 2 GSH → 2 H2O + Oxidized glutathione | cytosol | 1.11.1.9 | peg.338 | -
rxn05656: sulfoacetate transport via ABC system | H2O [cytosol] + ATP [cytosol] + Sulfoacetate [extracellular] → ADP [cytosol] + Phosphate [cytosol] + H+ [cytosol] + Sulfoacetate [cytosol] | several | - | peg.1411 | -
rxn03239: (S)-3-Hydroxyhexadecanoyl-CoA:NAD+ oxidoreductase | NAD + (S)-3-Hydroxyhexadecanoyl-CoA ⇌ NADH + H+ + 3-Oxopalmitoyl-CoA | cytosol | 1.1.1.35 | (peg.1617) or (peg.2713) or (peg.812) | -
rxn05649: D-serine transport in/out via proton symport | H+ [extracellular] + D-Serine [extracellular] ⇌ H+ [cytosol] + D-Serine [cytosol] | several | 2.A.3.1.- | (peg.2433) or (peg.92) | -
rxn05199: Uridine ion-coupled transport | H+ [extracellular] + Uridine [extracellular] ⇌ H+ [cytosol] + Uridine [cytosol] | several | - | peg.2273 | -
rxn05596: potassium transport out via proton antiport | H+ [extracellular] + K+ [cytosol] ⇌ H+ [cytosol] + K+ [extracellular] | several | 2.A.37.-.- | peg.588 and peg.589 | -
rxn01281: (R)-Glycerate:NADP+ oxidoreductase | NADP + Glycerate ⇌ NADPH + H+ + Tartronate semialdehyde | cytosol | 1.1.1.60 | peg.2788 | -
rxn01015: Hydroxypyruvate ketol-isomerase | Hydroxypyruvate ⇌ Tartronate semialdehyde | cytosol | 5.3.1.22 | peg.2789 | -
rxn03246: (S)-Hydroxyoctanoyl-CoA:NAD+ oxidoreductase | NAD + (S)-Hydroxyoctanoyl-CoA ⇌ NADH + H+ + 3-Oxooctanoyl-CoA | cytosol | 1.1.1.35 | (peg.1617) or (peg.2713) or (peg.812) | -
rxn05248: FACOAL150(anteiso) | ATP + CoA + H+ + fa4 → PPi + AMP + fa4coa | cytosol | 6.2.1.3 | (peg.1390) or (peg.1998) or (peg.439) | -
rxn04750: (S)-3-hydroxyacyl-CoA:NAD+ oxidoreductase | NAD + (3S)-3-Hydroxyadipyl-CoA ⇌ NADH + H+ + 3-Oxoadipyl-CoA | cytosol | 1.1.1.35 | (peg.1617) or (peg.2713) or (peg.812) | -
rxn03242: (S)-3-Hydroxydodecanoyl-CoA:NAD+ oxidoreductase | NAD + (S)-3-Hydroxydodecanoyl-CoA ⇌ NADH + H+ + 3-Oxododecanoyl-CoA | cytosol | 1.1.1.35 | (peg.1617) or (peg.2713) or (peg.812) | -
rxn01459: 4-Aminobutyraldehyde:NAD+ oxidoreductase | H2O + NADP + 4-Aminobutanal ⇌ NADPH + 2 H+ + GABA | cytosol | 1.2.1.3 | (peg.1049) or (peg.1210) or (peg.1395) or (peg.1925) | -
rxn01851: 4-aminobutanal:NAD+ 1-oxidoreductase | H2O + NAD + 4-Aminobutanal ⇌ NADH + 2 H+ + GABA | cytosol | 1.2.1.3 | (peg.1049) or (peg.1210) or (peg.1395) or (peg.1925) | -
rxn05539: Dipeptide transport via ABC system (cgly) | H2O [cytosol] + ATP [cytosol] + Cys-Gly [extracellular] → ADP [cytosol] + Phosphate [cytosol] + H+ [cytosol] + Cys-Gly [cytosol] | several | 3.6.3.23, 3.A.1.5.- | peg.57 | -
rxn05249: FACOAL150(ISO) | ATP + CoA + H+ + fa3 → PPi + AMP + fa3coa | cytosol | 6.2.1.3 | (peg.1390) or (peg.1998) or (peg.439) | -
rxn05200: Thymidine ion-coupled transport | H+ [extracellular] + Thymidine [extracellular] ⇌ H+ [cytosol] + Thymidine [cytosol] | several | - | peg.2273 | -
rxn01486: trans,trans-Farnesyl-diphosphate:isopentenyl-diphosphate | Isopentenyldiphosphate + Farnesyldiphosphate → PPi + Geranylgeranyl diphosphate | cytosol | 2.5.1.29 | peg.2694 | -
rxn05287: GGTT | Isopentenyldiphosphate + Geranylgeranyl diphosphate → PPi + pendp | cytosol | 2.5.1.81 | peg.2694 | -
rxn03892: PPTT | Isopentenyldiphosphate + pendp → PPi + all-trans-Hexaprenyl diphosphate | cytosol | 2.5.1.33 | peg.2694 | -
rxn03891: trans-hexaprenyltranstransferase | Isopentenyldiphosphate + all-trans-Hexaprenyl diphosphate → PPi + all-trans-Heptaprenyl diphosphate | cytosol | 2.5.1.30 | peg.2694 | -
rxn12008 | Isopentenyldiphosphate + all-trans-Heptaprenyl diphosphate → PPi + Farnesylfarnesylgeraniol | cytosol | 2.5.1.- | peg.2694 | -
rxn10052: adenylate kinase (Inorganic triphosphate) | AMP + H+ + Triphosphate ⇌ ADP + PPi | cytosol | 2.7.4.3 | peg.1303 | -
rxn05552: ethanesulfonate transport via ABC system | H2O [cytosol] + ATP [cytosol] + ethanesulfonate [extracellular] → ADP [cytosol] + Phosphate [cytosol] + H+ [cytosol] + ethanesulfonate [cytosol] | several | - | peg.1411 | -
rxn00102: Carbonic acid hydro-lyase | H+ + H2CO3 ⇌ H2O + CO2 | cytosol | 4.2.1.1 | peg.1151 | -
rxn01521: 5'-nucleotidase (dUMP) | H2O + dUMP → Phosphate + H+ + Deoxyuridine | cytosol | 3.1.3.5 | (peg.1081) or (peg.246) | -
rxn09685: deoxyuridine transport in via proton symport | H+ [extracellular] + Deoxyuridine [extracellular] ⇌ H+ [cytosol] + Deoxyuridine [cytosol] | several | - | peg.2273 | -
rxn05541: Dipeptide transport via ABC system (ala-glu) | H2O [cytosol] + ATP [cytosol] + ala-L-glu-L [extracellular] → ADP [cytosol] + Phosphate [cytosol] + H+ [cytosol] + ala-L-glu-L [cytosol] | several | 3.A.1.5.- | peg.57 | -
rxn05547: Dipeptide transport via ABC system (gly-gln) | H2O [cytosol] + ATP [cytosol] + Gly-Gln [extracellular] → ADP [cytosol] + Phosphate [cytosol] + H+ [cytosol] + Gly-Gln [cytosol] | several | 3.6.3.23, 3.A.1.5.- | peg.57 | -
rxn05219: L-Methionine ABC transport | H2O [cytosol] + ATP [cytosol] + L-Methionine [extracellular] → ADP [cytosol] + Phosphate [cytosol] + L-Methionine [cytosol] + H+ [cytosol] | several | 3.6.3.22 | (peg.1964 and peg.1965) or (peg.2052 and peg.2053 and peg.2054) | -
rxn05244: Branched chain amino acid:H+ symporter (Isoleucine) | H+ [extracellular] + L-Isoleucine [extracellular] ⇌ H+ [cytosol] + L-Isoleucine [cytosol] | several | - | peg.1897 | -
rxn05171: Nitrate-ABC transport | H2O [cytosol] + ATP [cytosol] + Nitrate [extracellular] → ADP [cytosol] + Phosphate [cytosol] + H+ [cytosol] + Nitrate [cytosol] | several | 3.6.3.26, 7.3.2.e | peg.1826 | -
rxn05546: Dipeptide transport via ABC system (gly-asn) | H2O [cytosol] + ATP [cytosol] + gly-asn-L [extracellular] → ADP [cytosol] + Phosphate [cytosol] + H+ [cytosol] + gly-asn-L [cytosol] | several | 3.A.1.5.- | peg.57 | -
rxn03244: (S)-Hydroxydecanoyl-CoA:NAD+ oxidoreductase | NAD + (S)-Hydroxydecanoyl-CoA ⇌ NADH + H+ + 3-Oxodecanoyl-CoA | cytosol | 1.1.1.35 | (peg.1617) or (peg.2713) or (peg.812) | -
rxn05251: FACOAL170(anteiso) | ATP + CoA + H+ + fa12 → PPi + AMP + fa12coa | cytosol | 6.2.1.3 | (peg.1390) or (peg.1998) or (peg.439) | -
rxn05516: cadmium transport out via ABC system | H2O [cytosol] + ATP [cytosol] + Cd2+ [cytosol] → ADP [cytosol] + Phosphate [cytosol] + H+ [cytosol] + Cd2+ [extracellular] | several | 3.6.3.3, 3.6.3.46, 3.A.3.-.- | peg.2284 | -
rxn05517: cadminum transport out via antiport | H+ [extracellular] + K+ [extracellular] + Cd2+ [cytosol] ⇌ H+ [cytosol] + K+ [cytosol] + Cd2+ [extracellular] | several | - | peg.3054 | -
rxn00461: Phosphoenolpyruvate:UDP-N-acetyl-D-glucosamine | UDP-N-acetylglucosamine + Phosphoenolpyruvate ⇌ Phosphate + H+ + UDP-N-acetylglucosamine enolpyruvate | cytosol | 2.5.1.7 | peg.303 | -
rxn02285: UDP-N-acetylmuramate:NADP+ oxidoreductase | NADPH + H+ + UDP-N-acetylglucosamine enolpyruvate → NADP + UDP-MurNAc | cytosol | 1.1.1.158, 1.3.1.98 | peg.1856 | -
rxn05527: cytosine transport in via proton symport | H+ [extracellular] + Cytosine [extracellular] ⇌ H+ [cytosol] + Cytosine [cytosol] | several | - | peg.2321 | -
rxn08335: dihydoorotic acid dehydrogenase (quinone8) | S-Dihydroorotate + Ubiquinone-8 → Orotate + Ubiquinol-8 | cytosol | 1.3.3.1, 1.3.5.2 | peg.495 | -
rxn05613: L-methionine S-oxide transport via ABC system | H2O [cytosol] + ATP [cytosol] + L-Methionine S-oxide [extracellular] → ADP [cytosol] + Phosphate [cytosol] + H+ [cytosol] + L-Methionine S-oxide [cytosol] | several | - | (peg.1964 and peg.1965) or (peg.2052 and peg.2053 and peg.2054) | -
rxn10126: succinate dehyrdogenase | FADH2 + Ubiquinone-8 → FAD + Ubiquinol-8 | cytosol | - | peg.2620 and peg.2621 and peg.2622 and peg.2623 | -
rxn12405: transport of (r)-3-hydroxybutanoate [extraorganism-cytosol](passive) | (R)-3-Hydroxybutanoate [extracellular] ⇌ (R)-3-Hydroxybutanoate [cytosol] | several | - | peg.2109 | -
rxn03250: (S)-Hydroxyhexanoyl-CoA hydro-lyase | (S)-Hydroxyhexanoyl-CoA ⇌ H2O + (2E)-Hexenoyl-CoA | cytosol | 4.2.1.17 | (peg.1386) or (peg.1389) or (peg.1628) or (peg.1747) or (peg.812) | -
rxn10010: acyl-CoA dehydrogenase (hexanoyl-CoA) | NADH + H+ + (2E)-Hexenoyl-CoA → NAD + Hexanoyl-CoA | cytosol | 1.3.99.3 | (peg.1384) or (peg.1424) or (peg.1430) or (peg.1620) or (peg.1738) or (peg.1799) or (peg.2131) or (peg.2174) or (peg.2890) | -
rxn00083: NADPH:NAD+ oxidoreductase (B-specific) | NAD + NADPH ⇌ NADH + NADP | cytosol | 1.6.1.2 | (peg.2172) or (peg.2792 and peg.2793 and peg.2794) | -
rxn00669: Propanoate:CoA ligase (ADP-forming) | ATP + CoA + Propionate ⇌ ADP + Phosphate + Propionyl-CoA | cytosol | 6.2.1.13 | peg.3139 | -
rxn04794: Acetyl-CoA:formate C-acetyltransferase | CoA + 2-Oxobutyrate ⇌ Formate + Propionyl-CoA | cytosol | 2.3.1.54 | GAPFILLING | -
rxn00371: Formate:NAD+ oxidoreductase | NAD + Formate → NADH + CO2 | cytosol | 1.2.1.2 | peg.1827 and peg.1828 | -
rxn05537: Dipeptide transport via ABC system (gly-asp) | H2O [cytosol] + ATP [cytosol] + gly-asp-L [extracellular] → ADP [cytosol] + Phosphate [cytosol] + H+ [cytosol] + gly-asp-L [cytosol] | several | 3.6.3.23 | peg.57 | -
rxn05599: cysteate transport via ABC system | H2O [cytosol] + ATP [cytosol] + L-Cysteate [extracellular] → ADP [cytosol] + Phosphate [cytosol] + H+ [cytosol] + L-Cysteate [cytosol] | several | - | peg.1411 | -
rxn10343: Mercury (Hg+2) ABC transporter | H2O [cytosol] + ATP [cytosol] + Hg2+ [cytosol] → ADP [cytosol] + Phosphate [cytosol] + H+ [cytosol] + Hg2+ [extracellular] | several | - | peg.2284 | -
rxn05512: butanesulfonate transport via ABC system | H2O [cytosol] + ATP [cytosol] + butanesulfonate [extracellular] → ADP [cytosol] + Phosphate [cytosol] + H+ [cytosol] + butanesulfonate [cytosol] | several | - | peg.1411 | -
rxn00303: ATP:GTP 3'-pyrophosphotransferase | ATP + GTP ⇌ AMP + Guanosine 5'-triphosphate,3'-diphosphate | cytosol | 2.7.6.5 | (peg.2782) or (peg.3012) | -
rxn05565: galactarate transport in via proton symport | H+ [extracellular] + D-Mucic acid [extracellular] ⇌ H+ [cytosol] + D-Mucic acid [cytosol] | several | 2.A.3.1.- | peg.100 | -
rxn05585: hexanesulfonate transport via ABC system | H2O [cytosol] + ATP [cytosol] + hexanesulfonate [extracellular] → ADP [cytosol] + Phosphate [cytosol] + H+ [cytosol] + hexanesulfonate [cytosol] | several | - | peg.1411 | -
rxn05211: citrate uptake | H+ [cytosol] + Citrate [cytosol] → H+ [extracellular] + Citrate [extracellular] | several | 2.A.1.6.- | (peg.1222) or (peg.1843) or (peg.2567) | -
rxn05602: L-lactate reversible transport via proton symport | H+ [extracellular] + L-Lactate [extracellular] ⇌ H+ [cytosol] + L-Lactate [cytosol] | several | - | peg.21 | -
rxn06526: NADPH:protein-disulfide oxidoreductase | NADP + Protein dithiol ⇌ NADPH + H+ + Protein disulfide | cytosol | 1.8.1.8 | peg.3190 | -
rxn03406: Undecaprenyl-diphospho-N-acetylmuramoyl-(N-acetylglucosamine)- | ATP + NH3 + Undecaprenyl-diphospho-N-acetylmuramoyl-(N-acetylglucosamine)-L-alanyl-D-glutamyl-L-lysyl-D-alanyl-D-alanine → ADP + Phosphate + H+ + Undecaprenyl-diphospho-N-acetylmuramoyl-(N-acetylglucosamine)-L-alanyl-D-glutaminyl-L-lysyl-D-alanyl-D-alanine | cytosol | 6.3.1.2 | (peg.2060) or (peg.2310) | -
rxn05542: Dipeptide transport via ABC system (ala-gly) | H2O [cytosol] + ATP [cytosol] + L-alanylglycine [extracellular] → ADP [cytosol] + Phosphate [cytosol] + H+ [cytosol] + L-alanylglycine [cytosol] | several | 3.6.3.23, 3.A.1.5.- | peg.57 | -
rxn05620: MOPS transport via ABC system | H2O [cytosol] + ATP [cytosol] + MOPS [extracellular] → ADP [cytosol] + Phosphate [cytosol] + H+ [cytosol] + MOPS [cytosol] | several | - | peg.1411 | -
rxn03245: (S)-Hydroxydecanoyl-CoA hydro-lyase | (S)-Hydroxydecanoyl-CoA ⇌ H2O + (2E)-Decenoyl-CoA | cytosol | 4.2.1.17 | (peg.1386) or (peg.1389) or (peg.1628) or (peg.1747) or (peg.812) | -
rxn10012: acyl-CoA dehydrogenase (decanoyl-CoA) | NADH + H+ + (2E)-Decenoyl-CoA → NAD + Decanoyl-CoA | cytosol | 1.3.99.3 | (peg.1384) or (peg.1424) or (peg.1430) or (peg.1620) or (peg.1738) or (peg.1799) or (peg.2131) or (peg.2174) or (peg.2890) | -
rxn03446: O-Phospho-4-hydroxy-L-threonine phospho-lyase (adding water) | H2O + 4-(Phosphonooxy)-threonine → Phosphate + H+ + 4-Hydroxy-L-threonine | cytosol | 4.2.3.1 | peg.535 | -
rxn02275: 4-Guanidinobutanamide amidohydrolase | H2O + 4-Guanidinobutanamide → NH3 + 4-Guanidinobutanoate | cytosol | 3.5.1.4 | peg.3024 | -
rxn00242: Guanosine-3',5'-bis(diphosphate) 3'-pyrophosphohydrolase | H2O + Guanosine 3',5'-bis(diphosphate) → PPi + GDP | cytosol | 3.1.7.2 | peg.1470 and peg.3012 | -
rxn09687: deoxyinosine transport in via proton symport | H+ [extracellular] + Deoxyinosine [extracellular] ⇌ H+ [cytosol] + Deoxyinosine [cytosol] | several | - | peg.2273 | -
rxn01843: 2-phenylacetamide amidohydrolase | H2O + H+ + 2-Phenylacetamide ⇌ NH3 + PACT | cytosol | 3.5.1.4 | peg.3024 | -
rxn10113: cytochrome oxidase bo3 (ubiquinol-8: 2.5 protons) | 0.5 O2 [cytosol] + 2.5 H+ [cytosol] + Ubiquinol-8 [cytosol] → H2O [cytosol] + 2.5 H+ [extracellular] + Ubiquinone-8 [cytosol] | several | - | (peg.2031 and peg.2032 and peg.2307 and peg.2308) or (peg.2185 and peg.2186) or (peg.2623) | -
rxn05663: L-tryptophan transport in via proton symport | L-Tryptophan [extracellular] + H+ [extracellular] ⇌ L-Tryptophan [cytosol] + H+ [cytosol] | several | 2.A.3.1.- | (peg.2695) or (peg.514) | -
rxn05176: Thiosulfate-ABC transport | H2O [cytosol] + ATP [cytosol] + H2S2O3 [extracellular] → ADP [cytosol] + Phosphate [cytosol] + H+ [cytosol] + H2S2O3 [cytosol] | several | 3.6.3.25, 7.3.2.d | (peg.2368) or (peg.2372) | -
rxn05535: Dipeptide transport via ABC system (gly-met) | H2O [cytosol] + ATP [cytosol] + Gly-Met [extracellular] → ADP [cytosol] + Phosphate [cytosol] + H+ [cytosol] + Gly-Met [cytosol] | several | 3.6.3.23, 3.A.1.5.- | peg.57 | -
rxn05197: Uracil ion-coupled transport | H+ [extracellular] + Uracil [extracellular] ⇌ H+ [cytosol] + Uracil [cytosol] | several | 2.A.40.-.- | peg.3277 | -
rxn06600: S-aminomethyldihydrolipoylprotein:(6S)-tetrahydrofolate | Tetrahydrofolate + S-Aminomethyldihydrolipoylprotein → NH3 + 5-10-Methylenetetrahydrofolate + Dihydrolipolprotein | cytosol | 2.1.2.10 | peg.1790 | -
rxn01746: Allantoate amidinohydrolase | H2O + Allantoate ⇌ Urea + Ureidoglycolate | cytosol | 3.5.3.4 | peg.3199 | -
rxn05667: Urea transport via facilitate diffusion | Urea [extracellular] ⇌ Urea [cytosol] | several | - | none (spontaneous) | -
rxn00327: Ureidoglycolate amidohydrolase (decarboxylating) | H2O + 2 H+ + Ureidoglycolate → CO2 + 2 NH3 + Glyoxalate | cytosol | 3.5.1.116, 3.5.3.19 | peg.3200 | -
rxn00295: UDP-N-acetyl-D-glucosamine 4-epimerase | UDP-N-acetylglucosamine ⇌ UDP-N-acetyl-D-galactosamine | cytosol | 5.1.3.7 | (peg.17) or (peg.1804) | -
rxn03249: (S)-Hydroxyhexanoyl-CoA:NAD+ oxidoreductase | NAD + (S)-Hydroxyhexanoyl-CoA ⇌ NADH + H+ + 3-Oxohexanoyl-CoA | cytosol | 1.1.1.35 | (peg.1617) or (peg.2713) or (peg.812) | -
rxn05317: DADNt2 | H+ [extracellular] + Deoxyadenosine [extracellular] ⇌ H+ [cytosol] + Deoxyadenosine [cytosol] | several | - | peg.2273 | -
rxn05543: Dipeptide transport via ABC system (ala-his) | H2O [cytosol] + ATP [cytosol] + Ala-His [extracellular] → ADP [cytosol] + Phosphate [cytosol] + H+ [cytosol] + Ala-His [cytosol] | several | 3.6.3.23, 3.A.1.5.- | peg.57 | -
rxn10131: arginine/ornithine antiporter | L-Arginine [extracellular] + Ornithine [cytosol] ⇌ L-Arginine [cytosol] + Ornithine [extracellular] | several | - | peg.777 | -
rxn03240: (S)-3-Hydroxyhexadecanoyl-CoA hydro-lyase | (S)-3-Hydroxyhexadecanoyl-CoA ⇌ H2O + (2E)-Hexadecenoyl-CoA | cytosol | 4.2.1.17 | (peg.1386) or (peg.1389) or (peg.1628) or (peg.1747) or (peg.812) | -
rxn05732: acyl-CoA dehydrogenase (hexadecanoyl-CoA) | NADH + H+ + (2E)-Hexadecenoyl-CoA → NAD + Palmitoyl-CoA | cytosol | 1.3.99.3 | (peg.1384) or (peg.1424) or (peg.1430) or (peg.1620) or (peg.1738) or (peg.1799) or (peg.2131) or (peg.2174) or (peg.2890) | -
rxn12849: Gly-Leu ABC transporters | H2O [cytosol] + ATP [cytosol] + Gly-Leu [extracellular] → ADP [cytosol] + Phosphate [cytosol] + Gly-Leu [cytosol] | several | 3.A.1.5.- | peg.57 | -
rxn05152: L-Aspartate-ABC transport | H2O [cytosol] + ATP [cytosol] + L-Aspartate [extracellular] → ADP [cytosol] + Phosphate [cytosol] + L-Aspartate [cytosol] + H+ [cytosol] | several | 3.6.3.21 | peg.1955 and peg.1956 and peg.1957 and peg.1958 | -
rxn04724: salicylate,NADH:oxygen oxidoreductase | NADH + O2 + 2 H+ + 3-Methylsalicylate → H2O + NAD + CO2 + 3-Methylcatechol | cytosol | 1.14.13.1 | (peg.1005) or (peg.1727) or (peg.3198) or (peg.784) | -
rxn03869: Acylamide aminohydrolase | H2O + Benzamide → NH3 + Benzoate | cytosol | 3.5.1.4 | peg.3024 | -
rxn10344: Lead (Pb+2) ABC transporter | H2O [cytosol] + ATP [cytosol] + Pb [cytosol] → ADP [cytosol] + Phosphate [cytosol] + H+ [cytosol] + Pb [extracellular] | several | - | peg.2284 | -
rxn05318: ADNt2r | H+ [extracellular] + Adenosine [extracellular] ⇌ H+ [cytosol] + Adenosine [cytosol] | several | - | peg.2273 | -
rxn10474: cobalt transport in/out via permease (no H+) | Co2+ [extracellular] → Co2+ [cytosol] | several | - | peg.2937 and peg.954 | -
rxn00589: salicylate,NADH:oxygen oxidoreductase (1-hydroxylating, | NADH + O2 + 2 H+ + SALC → H2O + NAD + CO2 + Catechol | cytosol | 1.14.13.1 | (peg.1005) or (peg.1727) or (peg.3198) or (peg.784) | -
rxn05533: Dipeptide transport via ABC system (ala-asp) | H2O [cytosol] + ATP [cytosol] + ala-L-asp-L [extracellular] → ADP [cytosol] + Phosphate [cytosol] + H+ [cytosol] + ala-L-asp-L [cytosol] | several | 3.6.3.23, 3.A.1.5.- | peg.57 | -
rxn00231: Acetamide amidohydrolase | H2O + Acetamide → NH3 + Acetate | cytosol | 3.5.1.4 | peg.3024 | -
rxn10116: Glucose dehydrogenase (ubiquinone-8 as acceptor) | H2O [extracellular] + D-Glucose [extracellular] + Ubiquinone-8 [cytosol] → H+ [extracellular] + GLCN [extracellular] + Ubiquinol-8 [cytosol] | several | - | peg.2707 | -
rxn05571: D-gluconate transport via proton symport | H+ [extracellular] + GLCN [extracellular] ⇌ H+ [cytosol] + GLCN [cytosol] | several | - | GAPFILLING | -
rxn05250: FACOAL160(ISO) | ATP + CoA + H+ + fa6 → PPi + AMP + fa6coa | cytosol | 6.2.1.3 | (peg.1390) or (peg.1998) or (peg.439) | -
rxn05526: chromate transport out via proton antiport | H+ [extracellular] + chromate [cytosol] ⇌ H+ [cytosol] + chromate [extracellular] | several | 2.A.51.-.- | peg.668 and peg.669 | -
rxn05494: D-alanine transport in via proton symport | H+ [extracellular] + D-Alanine [extracellular] ⇌ H+ [cytosol] + D-Alanine [cytosol] | several | 2.A.3.1.- | (peg.2433) or (peg.92) | -
rxn00851: D-AlanineD-Alanine ligase (ADP-forming) | ATP + 2 D-Alanine → ADP + Phosphate + H+ + Ala-Ala | cytosol | 6.3.2.4 | peg.3175 | -
rxn03164: UDP-N-acetylmuramoyl-L-alanyl-D-glutamyl-meso-2,6- | ATP + Ala-Ala + UDP-N-acetylmuramoyl-L-alanyl-D-gamma-glutamyl-meso-2-6-diaminopimelate → ADP + Phosphate + H+ + UDP-N-acetylmuramoyl-L-alanyl-D-glutamyl-6-carboxy-L-lysyl-D-alanyl- D-alanine | cytosol | 6.3.2.15 | peg.3045 | -
rxn12850: Gly-Phe ABC transporters | H2O [cytosol] + ATP [cytosol] + Gly-Phe [extracellular] → ADP [cytosol] + Phosphate [cytosol] + Gly-Phe [cytosol] | several | 3.A.1.5.- | peg.57 | -
rxn01093: ATP:2,3-dihydroxybenzoate adenylyltransferase | ATP + H+ + 2,3-Dihydroxybenzoate ⇌ PPi + (2,3-Dihydroxybenzoyl)adenylate | cytosol | 6.3.2.- | peg.2528 | -
rxn00095: P1,P4-Bis(5'-nucleosyl)-tetraphosphate nucleotidebisphosphohydrolase | H2O + AppppA → 2 ADP | cytosol | 3.6.1.41 | peg.2729 | -
rxn02911: (S)-3-Hydroxydodecanoyl-CoA hydro-lyase | (S)-3-Hydroxydodecanoyl-CoA ⇌ H2O + (2E)-Dodecenoyl-CoA | cytosol | 4.2.1.17 | (peg.1386) or (peg.1389) or (peg.1628) or (peg.1747) or (peg.812) | -
rxn10013: acyl-CoA dehydrogenase (dodecanoyl-CoA) | NADH + H+ + (2E)-Dodecenoyl-CoA → NAD + Lauroyl-CoA | cytosol | 1.3.99.3 | (peg.1384) or (peg.1424) or (peg.1430) or (peg.1620) or (peg.1738) or (peg.1799) or (peg.2131) or (peg.2174) or (peg.2890) | -
rxn03247: (S)-Hydroxyoctanoyl-CoA hydro-lyase | (S)-Hydroxyoctanoyl-CoA ⇌ H2O + (2E)-Octenoyl-CoA | cytosol | 4.2.1.17 | (peg.1386) or (peg.1389) or (peg.1628) or (peg.1747) or (peg.812) | -
rxn10011: acyl-CoA dehydrogenase (octanoyl-CoA) | NADH + H+ + (2E)-Octenoyl-CoA → NAD + Octanoyl-CoA | cytosol | 1.3.99.3 | (peg.1384) or (peg.1424) or (peg.1430) or (peg.1620) or (peg.1738) or (peg.1799) or (peg.2131) or (peg.2174) or (peg.2890) | -
rxn01360: (S)-Dihydroorotate:oxygen oxidoreductase | O2 + S-Dihydroorotate → H2O2 + Orotate | cytosol | 1.3.3.1 | peg.495 | -
rxn06777: (S)-3-Hydroxytetradecanoyl-CoA:NAD+ oxidoreductase | NAD + (S)-3-Hydroxytetradecanoyl-CoA ⇌ NADH + H+ + 3-Oxotetradecanoyl-CoA | cytosol | 1.1.1.35 | (peg.1617) or (peg.2713) or (peg.812) | -
rxn05545: Dipeptide transport via ABC system (ala-thr) | H2O [cytosol] + ATP [cytosol] + ala-L-Thr-L [extracellular] → ADP [cytosol] + Phosphate [cytosol] + H+ [cytosol] + ala-L-Thr-L [cytosol] | several | 3.A.1.5.- | peg.57 | -
rxn12500: tricarballylate dehydrogenase | Ubiquinone-8 + tricarballylate ⇌ cis-Aconitate + Ubiquinol-8 | cytosol | - | peg.1357 and peg.1358 | -
rxn05183: D-Methionine-ABC transport | H2O [cytosol] + ATP [cytosol] + D-Methionine [extracellular] → ADP [cytosol] + Phosphate [cytosol] + H+ [cytosol] + D-Methionine [cytosol] | several | 7.4.2.j | (peg.1964 and peg.1965) or (peg.2052 and peg.2053 and peg.2054) | -
rxn05538: Dipeptide transport via ABC system (gly-pro-L) | H2O [cytosol] + ATP [cytosol] + gly-pro-L [extracellular] → ADP [cytosol] + Phosphate [cytosol] + H+ [cytosol] + gly-pro-L [cytosol] | several | 3.A.1.5.- | peg.57 | -
rxn12638: aminopeptidase | H2O + gly-pro-L → Glycine + H+ + L-Proline | cytosol | - | (peg.1896) or (peg.1915) or (peg.2125) or (peg.2170) or (peg.526) | -
rxn02400: Nicotinate D-ribonucleotide phosphohydrolase | H2O + Nicotinate ribonucleotide → Phosphate + H+ + Nicotinate D-ribonucleoside | cytosol | 3.1.3.5 | peg.1081 | -
rxn05146: L-Glutamate-ABC transport | H2O [cytosol] + ATP [cytosol] + L-Glutamate [extracellular] → ADP [cytosol] + Phosphate [cytosol] + L-Glutamate [cytosol] + H+ [cytosol] | several | 3.6.3.21 | peg.1955 and peg.1956 and peg.1957 and peg.1958 | -
rxn10118: hydrogenase (ubiquinone-8: 2 protons) | 2 H+ [cytosol] + H2 [cytosol] + Ubiquinone-8 [cytosol] → 2 H+ [extracellular] + Ubiquinol-8 [cytosol] | several | 1.18.99.1 | peg.2185 | -
rxn01670: Nicotinamide ribonucleotide phosphohydrolase | H2O + Nicotinamide ribonucleotide → Phosphate + H+ + N-Ribosylnicotinamide | cytosol | 3.1.3.5 | peg.1081 | -
rxn00001: Pyrophosphate phosphohydrolase | H2O + PPi → 2 Phosphate + 2 H+ | cytosol | 3.6.1.1 | peg.442 | -
rxn05312: PIt6 | Phosphate [cytosol] + H+ [cytosol] → Phosphate [extracellular] + H+ [extracellular] | several | 2.A.20.-.- | peg.1143 | -
rxn05172: Taurine-ABC transport | H2O [cytosol] + ATP [cytosol] + Taurine [extracellular] → ADP [cytosol] + Phosphate [cytosol] + H+ [cytosol] + Taurine [cytosol] | several | 3.6.3.36, 3.A.1.17.- | (peg.1411) or (peg.1826) | -
rxn04748: salicylate,NADH:oxygen oxidoreductase | NADH + O2 + 2 H+ + m-Cresotic acid → H2O + NAD + CO2 + 4-Methylcatechol | cytosol | 1.14.13.1 | (peg.1005) or (peg.1727) or (peg.3198) or (peg.784) | -
rxn05540: Dipeptide transport via ABC system (ala-gln) | H2O [cytosol] + ATP [cytosol] + Ala-Gln [extracellular] → ADP [cytosol] + Phosphate [cytosol] + H+ [cytosol] + Ala-Gln [cytosol] | several | 3.6.3.23, 3.A.1.5.- | peg.57 | -
rxn05669: L-valine transport in via proton symport | H+ [extracellular] + L-Valine [extracellular] ⇌ H+ [cytosol] + L-Valine [cytosol] | several | - | peg.1897 | -
rxn03839: AMID5 | H2O + Acrylamide → NH3 + Acrylate | cytosol | 3.5.1.4 | peg.3024 | -
rxn05205: Deoxycytidine ion-coupled transport | H+ [extracellular] + Deoxycytidine [extracellular] ⇌ H+ [cytosol] + Deoxycytidine [cytosol] | several | - | peg.2273 | -
rxn00062: ATP phosphohydrolase (protein-secreting) | H2O + ATP → ADP + Phosphate + H+ | cytosol | 3.6.1.3 | none (spontaneous) | -
rxn01208: 2-Oxo-4-methyl-3-carboxypentanoate decarboxylation | H+ + 2-isopropyl-3-oxosuccinate → CO2 + 4MOP | cytosol | - | none (spontaneous) | -
rxn05319: H2Ot5 | H2O [cytosol] → H2O [extracellular] | several | - | none (spontaneous) | -
rxn05467: CO2 transport via diffusion | CO2 [extracellular] ⇌ CO2 [cytosol] | several | - | none (spontaneous) | -
rxn05468: O2 transport via diffusion | O2 [extracellular] ⇌ O2 [cytosol] | several | - | none (spontaneous) | -
rxn02374: L-glutamate 5-semialdehyde dehydratase (spontaneous) | L-Glutamate5-semialdehyde → H2O + H+ + 1-Pyrroline-5-carboxylate | cytosol | - | none (spontaneous) | -
rxn05116 | H+ + 2-Amino-3-oxo-4-phosphonooxybutyrate → CO2 + 3-Amino-2-oxopropyl phosphate | cytosol | - | none (spontaneous) | -
rxn03012 | L-2-Amino-6-oxopimelate → H2O + H+ + tetrahydrodipicolinate | cytosol | 3.5.99.- | none (spontaneous) | -
rxn05064: carbamate hydro-lyase | 2 H+ + Carbamate ⇌ CO2 + NH3 | cytosol | 4.2.1.104 | none (spontaneous) | -
rxn02666: L-2-amino-3-oxobutanoate decarboxylation (spontaneous) | H+ + L-2-Amino-acetoacetate → CO2 + Aminoacetone | cytosol | - | none (spontaneous) | -
rxn04457 | H+ + 5-Hydroxy-2-oxo-4-ureido-2,5-dihydro-1H-imidazole-5-carboxylate → CO2 + (R)-Allantoin | cytosol | - | none (spontaneous) | -
rxn04456 | H+ + 5-Hydroxy-2-oxo-4-ureido-2,5-dihydro-1H-imidazole-5-carboxylate → CO2 + Allantoin | cytosol | 4.1.1.- | none (spontaneous) | -
rxn01664: 2-Aminoadipate 6-semialdehyde | 2-Aminoadipate 6-semialdehyde → H2O + H+ + delta1-Piperideine-6-L-carboxylate | cytosol | 1.4.1.18 | none (spontaneous) | -
rxn02916: 6-Amino-2-oxohexanoate cyclation | 2-Oxo-6-aminocaproate → H2O + H+ + delta1-Piperideine-2-carboxylate | cytosol | - | none (spontaneous) | -
rxn10571: magnesium transport via ABC system | H2O [cytosol] + ATP [cytosol] + Mg_Mg [extracellular] → ADP [cytosol] + Phosphate [cytosol] + H+ [cytosol] + Mg_Mg [cytosol] | several | 3.6.3.2, 7.2.2.m | UNIVERSAL | -
rxn05195: Fe3+-ABC transport | H2O [cytosol] + ATP [cytosol] + fe3 [extracellular] → ADP [cytosol] + Phosphate [cytosol] + H+ [cytosol] + fe3 [cytosol] | several | 3.6.3.30, 7.2.2.e | UNIVERSAL | -
rxn03393: Octaprenyl-hydroxybenzoate decarboxylase | H+ + 3-Octaprenyl-4-hydroxybenzoate → CO2 + 2-Octaprenylphenol | cytosol | 4.1.1.- | INITIALGAPFILLING | -
rxn03917: sedoheptulose 7-phosphate isomerase | Sedoheptulose7-phosphate ⇌ D-Glycero-D-manno-heptose7-phosphate | cytosol | 5.-.-.- | INITIALGAPFILLING | -
rxn03918: D-glycero-D-manno-heptose 7-phosphate kinase | ATP + D-Glycero-D-manno-heptose7-phosphate ⇌ ADP + D-Glycero-D-manno-heptose1-7-bisphosphate | cytosol | 2.7.-.- | INITIALGAPFILLING | -
rxn03919: D-glycero-D-manno-heptose 1,7-bisphosphate phosphatase | H2O + D-Glycero-D-manno-heptose1-7-bisphosphate → Phosphate + H+ + D-Glycero-D-manno-heptose1-phosphate | cytosol | 3.1.-.- | INITIALGAPFILLING | -
rxn03916: D-glycero-D-manno-hepose 1-phosphate adenyltransferase | ATP + D-Glycero-D-manno-heptose1-phosphate ⇌ PPi + ADP-D-glycero-D-manno-heptose | cytosol | 2.7.-.- | INITIALGAPFILLING | -
rxn03511: ADP-D-glycero-D-manno-heptose 6-epimerase | ADP-D-glycero-D-manno-heptose ⇌ ADP-L-glycero-D-manno-heptose | cytosol | 5.1.3.20 | INITIALGAPFILLING | -
rxn08710: heptosyltransferase I (LPS core synthesis) | kdo2-lipid a + ADP-L-glycero-D-manno-heptose ⇌ ADP + heptosyl-kdo2-lipidA | cytosol | 2.4.1.- | INITIALGAPFILLING | -
rxn08711: heptosyltransferase II (LPS core synthesis) | ADP-L-glycero-D-manno-heptose + heptosyl-kdo2-lipidA ⇌ ADP + heptosyl-heptosyl-kdo2-lipidA | cytosol | 2.4.1.- | INITIALGAPFILLING | -
rxn08708: LPS heptose kinase I (LPS core synthesis) | ATP + heptosyl-heptosyl-kdo2-lipidA ⇌ ADP + phospho-heptosyl-heptosyl-kdo2-lipidA | cytosol | 2.7.-.- | INITIALGAPFILLING | -
rxn08712: heptosyltransferase III (LPS core synthesis) | ADP-L-glycero-D-manno-heptose + phospho-heptosyl-heptosyl-kdo2-lipidA ⇌ ADP + heptosyl-phospho-heptosyl-heptosyl-kdo2-lipidA | cytosol | 2.4.1.- | INITIALGAPFILLING | -
rxn08709: LPS heptose kinase II (LPS core synthesis) | ATP + heptosyl-phospho-heptosyl-heptosyl-kdo2-lipidA ⇌ ADP + phospho-heptosyl-phospho-heptosyl-heptosyl-kdo2-lipidA | cytosol | - | INITIALGAPFILLING | -
rxn08954: 3-deoxy-D-manno-octulosonic acid transferase III (LPS core biosynthesis) | CMP-KDO + phospho-heptosyl-phospho-heptosyl-heptosyl-kdo2-lipidA ⇌ CMP + kdo-phospho-heptosyl-phospho-heptosyl-heptosyl-kdo2-lipidA | cytosol | - | INITIALGAPFILLING | -
rxn01504: (S)-3-Hydroxy-3-methylglutaryl-CoA hydro-lyase | HMG-CoA ⇌ H2O + 3-Methylglutaconyl-CoA | cytosol | 4.2.1.18 | GAPFILLING | -
rxn02889: 3-Methylcrotonoyl-CoA:carbon-dioxide ligase (ADP-forming) | ATP + H2CO3 + Dimethylacryloyl-CoA ⇌ ADP + Phosphate + H+ + 3-Methylglutaconyl-CoA | cytosol | 6.4.1.4 | GAPFILLING | -
rxn02155: ATP:nicotinamide-nucleotide adenylyltransferase | ATP + Nicotinate ribonucleotide ⇌ PPi + Deamido-NAD | cytosol | 2.7.7.18 | GAPFILLING | -
rxn02160: L-Histidinol-phosphate phosphohydrolase | H2O + L-histidinol-phosphate → Phosphate + H+ + L-Histidinol | cytosol | 3.1.3.15 | GAPFILLING | -
rxn02304: Protoporphyrinogen-IX:oxygen oxidoreductase | 3 O2 + 2 ProtoporphyrinogenIX ⇌ 6 H2O + 2 Protoporphyrin | cytosol | 1.3.3.4 | GAPFILLING | -
rxn02866: 3-Methylbutanoyl-CoA:(acceptor) 2,3-oxidoreductase | FAD + Isovaleryl-CoA ⇌ FADH2 + Dimethylacryloyl-CoA | cytosol | 1.3.99.3 | GAPFILLING | -
rxn03167: 2-Amino-4-hydroxy-6-(erythro-1,2,3-trihydroxypropyl) | 3 H2O + 7,8-Dihydroneopterin 3'-triphosphate → 3 Phosphate + 3 H+ + Dihydroneopterin | cytosol | 3.1.3.1 | GAPFILLING | -
rxn05039: pyrimidine phosphatase | H2O + 5-Amino-6--5-phosphoribitylaminouracil → Phosphate + H+ + 4--1-D-Ribitylamino-5-aminouracil | cytosol | 3.1.3.- | GAPFILLING | -
rxn05149: Manganese-ABC transport | H2O [cytosol] + ATP [cytosol] + Mn2+ [extracellular] → ADP [cytosol] + Phosphate [cytosol] + Mn2+ [cytosol] + H+ [cytosol] | several | 3.6.3.35, 3.A.1.15.-, 7.2.2.c | GAPFILLING | -
rxn05481: 5-Methylthio-D-ribose transport in/out via proton symport | H+ [extracellular] + 5-Methylthio-D-ribose [extracellular] ⇌ H+ [cytosol] + 5-Methylthio-D-ribose [cytosol] | several | - | GAPFILLING | -
rxn10447: calcium transport via ABC system | H2O [cytosol] + ATP [cytosol] + Ca2+ [extracellular] → ADP [cytosol] + Phosphate [cytosol] + Ca2+ [cytosol] + H+ [cytosol] | several | 3.6.3.- | GAPFILLING | -
rxn08345: 2,5-diketo-D-gluconate reductase | NADPH + H+ + 2,5-diketo-D-gluconate ⇌ NADP + 2-Dehydro-L-gulonate | cytosol | 1.1.1.-, 1.1.1.274 | peg.3267 | -
rxn00672: (S)-2-Methyl-3-oxopropanoyl-CoA carboxy-lyase | H+ + D-methylmalonyl-CoA → CO2 + Propionyl-CoA | cytosol | 4.1.1.41, 4.1.1.94, 7.2.4.3 | peg.1739 | -
rxn00065: ATP pyrophosphate-lyase (cyclizing) | ATP → PPi + cAMP | cytosol | 4.6.1.1 | (peg.160) or (peg.699) | -
rxn05315: ZN2t4 | Zn2+ [cytosol] + H+ [extracellular] + K+ [extracellular] ⇌ Zn2+ [extracellular] + H+ [cytosol] + K+ [cytosol] | several | - | peg.3054 | -
rxn05150: Zinc-ABC transport | H2O [cytosol] + ATP [cytosol] + Zn2+ [extracellular] → ADP [cytosol] + Phosphate [cytosol] + Zn2+ [cytosol] + H+ [cytosol] | several | 3.A.1.15.-, 7.2.2.s | peg.263 and peg.264 and peg.266 | -
rxn05305: LYSt3r | L-Lysine [cytosol] + H+ [extracellular] ⇌ L-Lysine [extracellular] + H+ [cytosol] | several | - | (peg.2870) or (peg.988) | -
rxn09674: L-lysine reversible transport via proton symport | L-Lysine [extracellular] + H+ [extracellular] → L-Lysine [cytosol] + H+ [cytosol] | several | - | (peg.388) or (peg.63) | -
rxn10481: Copper transport via ABC system | H2O [cytosol] + ATP [cytosol] + Cu2+ [extracellular] → ADP [cytosol] + Phosphate [cytosol] + Cu2+ [cytosol] + H+ [cytosol] | several | - | peg.2284 | -
rxn05528: Copper export via ATPase | H2O [cytosol] + ATP [cytosol] + Cu2+ [cytosol] → ADP [cytosol] + Phosphate [cytosol] + Cu2+ [extracellular] + H+ [cytosol] | several | 3.6.3.-, 3.6.3.4, 3.A.3.-.- | peg.2284 | -